A KEGG organism pathway
Organism: Nostoc sp. NIES-3756 (Prokaryotes > Bacteria > Cyanobacteriota > Nostoc)
Derived from the reference map by orthology, which does not show that the pathway is active here.

Reaction sequence 1 (genes listed for only part of it):
Step 1: L-Glutamate => 4-Aminobutanoate. Reaction R00261. No gene is listed for this step.
Step 2: 4-Aminobutanoate <=> Succinate semialdehyde. 4-Aminobutanoate + 2-Oxoglutarate <=> Succinate semialdehyde + L-Glutamate (R01648, EC 2.6.1.19). Catalysed by 4-aminobutyrate aminotransferase: NOS3756_09770.
Step 3: Succinate semialdehyde => Succinate. Succinate semialdehyde + NAD+ + H2O <=> Succinate + NADH + H+ (R00713, EC 1.2.1.16). Catalysed by succinate-semialdehyde dehydrogenase / glutarate-semialdehyde dehydrogenase: NOS3756_19590. Alternatively: Succinate semialdehyde + NADP+ + H2O <=> Succinate + NADPH + H+ (R00714, EC 1.2.1.16, 1.2.1.79). Catalysed by succinate-semialdehyde dehydrogenase / glutarate-semialdehyde dehydrogenase: NOS3756_19590.

Further reactions:
* Succinate <=> Fumarate. Quinone + Succinate <=> Hydroquinone + Fumarate (R02164, EC 1.3.5.1). Catalysed by succinate dehydrogenase flavoprotein subunit: NOS3756_00390; succinate dehydrogenase iron-sulfur subunit: NOS3756_51830; succinate dehydrogenase cytochrome b subunit: NOS3756_15300.
* Pyruvate => (S)-2-Acetolactate. (S)-2-Acetolactate + CO2 <=> 2 Pyruvate (R00226, EC 2.2.1.6). Catalysed by acetolactate synthase I/II/III large subunit: NOS3756_09370, NOS3756_19600; acetolactate synthase I/III small subunit: ilvH (NOS3756_02460).
* Pyruvate => Acetyl-CoA. 2 Reduced ferredoxin + Acetyl-CoA + CO2 + 2 H+ <=> 2 Oxidized ferredoxin + Pyruvate + CoA (R01196, EC 1.2.7.1). Catalysed by pyruvate-ferredoxin/flavodoxin oxidoreductase: NOS3756_05910, nifJ (NOS3756_28210).
* Maleic acid <=> Fumarate (R01087, EC 5.2.1.1). Catalysed by maleate isomerase: NOS3756_48200.

The pathway described above: Butanoate metabolism - Nostoc sp. NIES-3756
KEGG pathway non00650
Class: Metabolism > Carbohydrate metabolism
